One subsystem of Path2Models BMID000000140209, a genome-scale metabolic model of Frankia sp. (strain EuI1c): 17 reactions and 25 genes.
The model assigns no subsystems; reactions are grouped by the KEGG pathway of their KEGG reaction, so a group may be only a fragment of its pathway. Arrows are two-way because the pipeline did not curate directions.

1. ATP:L-aspartate 4-phosphotransferase, EC 2.7.2.4
   ATP + L-aspartate(1-) <-> 4-phosphonato-L-aspartic acid(2-) + ADP  (intracellular)
   Genes: FraEuI1c_6876 or MetaCyc_GHN6_6928_MONOMER

2. L-Aspartate-4-semialdehyde:NADP+ oxidoreductase (phosphorylating), EC 1.2.1.11
   H(+) + 4-phosphonato-L-aspartic acid(2-) + NADPH <-> L-aspartate 4-semialdehyde + NADP(+) + phosphate  (intracellular)
   Genes: FraEuI1c_6877 or MetaCyc_GHN6_6929_MONOMER

3. L-Homoserine:NAD+ oxidoreductase, EC 1.1.1.3
   H(+) + NADH(2-) + L-aspartate 4-semialdehyde <-> L-homoserine zwitterion + NAD(+)  (intracellular)
   Genes: FraEuI1c_0923

4. L-homoserine:NADP+ oxidoreductase, EC 1.1.1.3
   H(+) + L-aspartate 4-semialdehyde + NADPH <-> L-homoserine zwitterion + NADP(+)  (intracellular)
   Genes: FraEuI1c_0923 or MetaCyc_GHN6_937_MONOMER

5. 2,3,4,5-Tetrahydrodipicolinate:NADP+ oxidoreductase, EC 1.3.1.26
   H(+) + NADPH + (S)-2,3-dihydrodipicolinate <-> (S)-2,3,4,5-tetrahydrodipicolinate(2-) + NADP(+)  (intracellular)
   Genes: FraEuI1c_1111

6. 2,3,4,5-Tetrahydrodipicolinate:NAD+ oxidoreductase, EC 1.3.1.26
   H(+) + NADH(2-) + (S)-2,3-dihydrodipicolinate <-> (S)-2,3,4,5-tetrahydrodipicolinate(2-) + NAD(+)  (intracellular)
   Genes: FraEuI1c_1111

7. Succinyl-CoA:2,3,4,5-tetrahydropyridine-2,6-dicarboxylate N-succinyltransferase, EC 2.3.1.117
   H2O + (S)-2,3,4,5-tetrahydrodipicolinate(2-) + succinyl-CoA(5-) <-> CoA + L-2-succinylamino-6-oxoheptanedioate(3-)  (intracellular)
   Genes: FraEuI1c_0713

8. N-Succinyl-L-2,6-diaminoheptanedioate:2-oxoglutarate amino-transferase, EC 2.6.1.17
   L-2-succinylamino-6-oxoheptanedioate(3-) + L-glutamate <-> N-(3-carboxylatopropionyl)-LL-2,6-diaminopimelate(2-) + 2-oxoglutarate  (intracellular)
   Genes: MetaCyc_GHN6_723_MONOMER

9. N-Succinyl-LL-2,6-diaminoheptanedioate amidohydrolase, EC 3.5.1.18
   succinate(2-) + (2S,6S)-2,6-diaminopimelic acid dizwitterion <-> N-(3-carboxylatopropionyl)-LL-2,6-diaminopimelate(2-) + H2O  (intracellular)
   Genes: FraEuI1c_0714 or MetaCyc_GHN6_725_MONOMER

10. R04336, EC 3.5.99.-
   H(+) + H2O + (S)-2,3,4,5-tetrahydrodipicolinate(2-) <-> (S)-2-amino-6-oxopimelate  (intracellular)

11. L-aspartate-4-semialdehyde hydro-lyase [adding pyruvate and cyclizing; (2S,4S)-4-hydroxy-2,3,4,5-tetrahydrodipicolinate-forming], EC 4.3.3.-, 4.3.3.7
   pyruvate + L-aspartate 4-semialdehyde <-> H(+) + H2O + (4S)-4-hydroxy-2,3,4,5-tetrahydro-(2S)-dipicolinate  (intracellular)
   Genes: FraEuI1c_1122 or MetaCyc_GHN6_1141_MONOMER

12. UDP-N-acetylmuramoyl-L-alanyl-D-glutamyl-meso-2,6-diaminoheptanedioate:D-alanyl-D-alanine ligase(ADP-forming), EC 6.3.2.10, 6.3.2.15
   H(+) + UDP-N-acetylmuramoyl-L-alanyl-D-glutamyl-6-carboxy-L-lysyl-D-alanyl-D-alanine + ADP + phosphate <-> UDP-N-acetylmuramoyl-L-alanyl-D-gamma-glutamyl-meso-2,6-diaminoheptanedioate(4-) + ATP + D-alanyl-D-alanine  (intracellular)
   Genes: FraEuI1c_2370 or MetaCyc_GHN6_2400_MONOMER

13. UDP-N-acetylmuramoyl-L-alanyl-D-glutamate:(L)-meso-2,6-diaminoheptanedioate gamma-ligase (ADP-forming), EC 6.3.2.13
   H(+) + UDP-N-acetylmuramoyl-L-alanyl-D-gamma-glutamyl-meso-2,6-diaminoheptanedioate(4-) + ADP + phosphate <-> ATP + meso-2,6-diaminopimelic acid dizwitterion + UDP-N-acetylmuramoyl-L-alanyl-D-glutamate(4-)  (intracellular)
   Genes: FraEuI1c_2369 or MetaCyc_GHN6_2399_MONOMER

14. LL-2,6-Diaminoheptanedioate 2-epimerase, EC 5.1.1.7
   (2S,6S)-2,6-diaminopimelic acid dizwitterion <-> meso-2,6-diaminopimelic acid dizwitterion  (intracellular)
   Genes: FraEuI1c_1147 or MetaCyc_GHN6_1166_MONOMER

15. meso-2,6-diaminoheptanedioate carboxy-lyase (L-lysine-forming), EC 4.1.1.20
   H(+) + meso-2,6-diaminopimelic acid dizwitterion <-> CO(2) + L-lysinium(1+)  (intracellular)
   Genes: FraEuI1c_0922 or FraEuI1c_5993 or MetaCyc_GHN6_936_MONOMER or MetaCyc_GHN6_6034_MONOMER

16. 2-Hydroxybutane-1,2,4-tricarboxylate hydro-lyase, EC 4.2.1.114, 4.2.1.36, 4.2.1.79
   H2O + but-1-ene-1,2,4-tricarboxylate <-> (2R)-homocitrate  (intracellular)
   Genes: FraEuI1c_2259

17. N6-Acetyl-LL-2,6-diaminoheptanedioate amidohydrolase, EC 3.5.1.47
   acetate + (2S,6S)-2,6-diaminopimelic acid dizwitterion <-> N-acetyl-LL-2,6-diaminopimelate(1-) + H2O  (intracellular)
   Genes: MetaCyc_GHN6_6167_MONOMER

Subsystem: Lysine biosynthesis